Integrated_model_2008_MOPS_acetate_lb1000_GPR_C0605_bio080 (medeirosfilho1/Integration-paeruginosa): Alternate Carbon Metabolism
Organism: Pseudomonas aeruginosa PAO1
51 reactions.
The model file names no subsystems; reactions are grouped by the subsystem or pathway that their identifiers have in BiGG, VMH, KEGG or MetaCyc, so a group may be only a fragment of its pathway.

1. N-acetylglucosamine-6-phosphate deacetylase, EC 3.5.1.25
   N-Acetyl-D-glucosamine 6-phosphate + H2O -> Acetate + D-Glucosamine 6-phosphate  (cytosol)

2. Aldehyde dehydrogenase (acetaldehyde, NAD), EC 1.2.1.3, 1.2.1.5
   Acetaldehyde + H2O + Nicotinamide adenine dinucleotide -> Acetate + 2 H+ + Nicotinamide adenine dinucleotide - reduced  (cytosol)

3. Aldehyde dehydrogenase (acetaldehyde, NAD), EC 1.2.1.3, 1.2.1.5
   Acetaldehyde + H2O + Nicotinamide adenine dinucleotide -> Acetate + 2 H+ + Nicotinamide adenine dinucleotide - reduced  (cytosol)

4. Aldehyde dehydrogenase (acetaldehyde, NAD), EC 1.2.1.3, 1.2.1.5
   Acetaldehyde + H2O + Nicotinamide adenine dinucleotide -> Acetate + 2 H+ + Nicotinamide adenine dinucleotide - reduced  (cytosol)

5. Aldehyde dehydrogenase (acetaldehyde, NAD), EC 1.2.1.3, 1.2.1.5
   Acetaldehyde + H2O + Nicotinamide adenine dinucleotide -> Acetate + 2 H+ + Nicotinamide adenine dinucleotide - reduced  (cytosol)

6. Gluconokinase, EC 2.7.1.12
   ATP C10H12N5O13P3 + D Gluconate C6H11O7 -> 6-Phospho-D-gluconate + ADP C10H12N5O10P2 + H+  (cytosol)

7. Phosphofructokinase, EC 2.7.1.11, 2.7.1.144, 2.7.1.56
   ATP C10H12N5O13P3 + D-Tagatose 6-phosphate -> ADP C10H12N5O10P2 + H+ + D-Tagatose 1,6-biphosphate  (cytosol)

8. Phosphoglycolate phosphatase, EC 3.1.3.18
   2-Phosphoglycolate + H2O -> Glycolate C2H3O3 + Phosphate  (cytosol)

9. Phosphoglycolate phosphatase, EC 3.1.3.18
   2-Phosphoglycolate + H2O -> Glycolate C2H3O3 + Phosphate  (cytosol)

10. Phosphoglycolate phosphatase, EC 3.1.3.18
   2-Phosphoglycolate + H2O -> Glycolate C2H3O3 + Phosphate  (cytosol)

11. Ribokinase, EC 2.7.1.15
   ATP C10H12N5O13P3 + D-Ribose -> ADP C10H12N5O10P2 + H+ + Alpha-D-Ribose 5-phosphate  (cytosol)

12. Alpha,alpha-trehalase, EC 3.2.1.28
   H2O + Trehalose -> 2 D-Glucose  (cytosol)

13. Xylulokinase, EC 2.7.1.17
   ATP C10H12N5O13P3 + D-Xylulose -> ADP C10H12N5O10P2 + H+ + D-Xylulose 5-phosphate  (cytosol)

14. Xylulokinase, EC 2.7.1.17
   ATP C10H12N5O13P3 + D-Xylulose -> ADP C10H12N5O10P2 + H+ + D-Xylulose 5-phosphate  (cytosol)

15. Fatty acid oxidation (Butanoyl-CoA )
   Butanoyl-CoA + Flavin adenine dinucleotide oxidized + H2O + Nicotinamide adenine dinucleotide -> Acetoacetyl-CoA + Flavin adenine dinucleotide reduced + H+ + Nicotinamide adenine dinucleotide - reduced  (cytosol)

16. Arabinose-5-phosphate isomerase, EC 5.3.1.13
   D-Ribulose 5-phosphate -> D-Arabinose 5-phosphate  (cytosol)

17. Arabinose-5-phosphate isomerase, EC 5.3.1.13
   D-Arabinose 5-phosphate -> D-Ribulose 5-phosphate  (cytosol)

18. Alcohol dehydrogenase (glycerol), EC 1.1.1.21, 1.1.1.72
   D-Glyceraldehyde + H+ + Nicotinamide adenine dinucleotide - reduced -> Glycerol + Nicotinamide adenine dinucleotide  (cytosol)

19. Alcohol dehydrogenase (glycerol), EC 1.1.1.21, 1.1.1.72
   Glycerol + Nicotinamide adenine dinucleotide -> D-Glyceraldehyde + H+ + Nicotinamide adenine dinucleotide - reduced  (cytosol)

20. Glycerol kinase, EC 2.7.1.30
   ATP C10H12N5O13P3 + Glycerol -> ADP C10H12N5O10P2 + Glycerol 3-phosphate + H+  (cytosol)

21. Glycerol-3-phosphate dehydrogenase (NADP), EC 1.1.1.94
   Glycerol 3-phosphate + Nicotinamide adenine dinucleotide phosphate -> Dihydroxyacetone phosphate + H+ + Nicotinamide adenine dinucleotide phosphate - reduced  (cytosol)

22. L-fuculose 1-phosphate aldolase, EC 4.1.2.17
   Dihydroxyacetone phosphate + L-Lactaldehyde -> L-Fuculose 1-phosphate  (cytosol)

23. L-fuculose 1-phosphate aldolase, EC 4.1.2.17
   L-Fuculose 1-phosphate -> Dihydroxyacetone phosphate + L-Lactaldehyde  (cytosol)

24. Glycerol-3-phosphate dehydrogenase (NADP), EC 1.1.1.94
   Dihydroxyacetone phosphate + H+ + Nicotinamide adenine dinucleotide phosphate - reduced -> Glycerol 3-phosphate + Nicotinamide adenine dinucleotide phosphate  (cytosol)

25. Glycerol kinase, EC 2.7.1.30
   ATP C10H12N5O13P3 + Glycerol -> ADP C10H12N5O10P2 + Glycerol 3-phosphate + H+  (cytosol)

26. Glycerol kinase, EC 2.7.1.30
   ATP C10H12N5O13P3 + Glycerol -> ADP C10H12N5O10P2 + Glycerol 3-phosphate + H+  (cytosol)

27. Mannitol-1-phosphate 5-dehydrogenase, EC 1.1.1.17
   D-Mannitol 1-phosphate + Nicotinamide adenine dinucleotide -> D-Fructose 6-phosphate + H+ + Nicotinamide adenine dinucleotide - reduced  (cytosol)

28. Mannitol-1-phosphate 5-dehydrogenase, EC 1.1.1.17
   D-Fructose 6-phosphate + H+ + Nicotinamide adenine dinucleotide - reduced -> D-Mannitol 1-phosphate + Nicotinamide adenine dinucleotide  (cytosol)

29. Mannose-6-phosphate isomerase, EC 5.3.1.8
   D-Fructose 6-phosphate -> D-Mannose 6-phosphate  (cytosol)

30. Mannose-6-phosphate isomerase, EC 5.3.1.8
   D-Mannose 6-phosphate -> D-Fructose 6-phosphate  (cytosol)

31. Mannose-6-phosphate isomerase, EC 5.3.1.8
   D-Fructose 6-phosphate -> D-Mannose 6-phosphate  (cytosol)

32. Mannose-6-phosphate isomerase, EC 5.3.1.8
   D-Mannose 6-phosphate -> D-Fructose 6-phosphate  (cytosol)

33. Phosphomannomutase, EC 5.4.2.8
   D-Mannose 6-phosphate -> D-Mannose 1-phosphate  (cytosol)

34. Phosphomannomutase, EC 5.4.2.8
   D-Mannose 1-phosphate -> D-Mannose 6-phosphate  (cytosol)

35. Phosphoglucomutase, EC 5.4.2.2, 5.4.2.5, 5.4.2.8
   D-Glucose 1-phosphate -> D-Glucose 6-phosphate  (cytosol)

36. Phosphoglucomutase, EC 5.4.2.2, 5.4.2.5, 5.4.2.8
   D-Glucose 6-phosphate -> D-Glucose 1-phosphate  (cytosol)

37. Phosphoglucomutase, EC 5.4.2.2, 5.4.2.5, 5.4.2.8
   D-Glucose 1-phosphate -> D-Glucose 6-phosphate  (cytosol)

38. Phosphoglucomutase, EC 5.4.2.2, 5.4.2.5, 5.4.2.8
   D-Glucose 6-phosphate -> D-Glucose 1-phosphate  (cytosol)

39. UDPglucose--hexose-1-phosphate uridylyltransferase, EC 2.7.7.12
   D-Glucose 1-phosphate + UDPgalactose -> Alpha-D-Galactose 1-phosphate + UDPglucose  (cytosol)

40. UDPglucose--hexose-1-phosphate uridylyltransferase, EC 2.7.7.12
   Alpha-D-Galactose 1-phosphate + UDPglucose -> D-Glucose 1-phosphate + UDPgalactose  (cytosol)

41. UDPglucose 4-epimerase, EC 5.1.3.2
   UDPgalactose -> UDPglucose  (cytosol)

42. UDPglucose 4-epimerase, EC 5.1.3.2
   UDPglucose -> UDPgalactose  (cytosol)

43. UDPglucose 4-epimerase, EC 5.1.3.2
   UDPgalactose -> UDPglucose  (cytosol)

44. UDPglucose 4-epimerase, EC 5.1.3.2
   UDPglucose -> UDPgalactose  (cytosol)

45. UDPglucose 4-epimerase, EC 5.1.3.2
   UDPgalactose -> UDPglucose  (cytosol)

46. UDPglucose 4-epimerase, EC 5.1.3.2
   UDPglucose -> UDPgalactose  (cytosol)

47. UDPglucose 4-epimerase, EC 5.1.3.2
   UDPgalactose -> UDPglucose  (cytosol)

48. UDPglucose 4-epimerase, EC 5.1.3.2
   UDPglucose -> UDPgalactose  (cytosol)

49. Methylmalonyl-CoA epimerase, EC 5.1.99.1
   (R)-Methylmalonyl-CoA -> (S)-Methylmalonyl-CoA  (cytosol)

50. Methylmalonyl-CoA epimerase, EC 5.1.99.1
   (S)-Methylmalonyl-CoA -> (R)-Methylmalonyl-CoA  (cytosol)

51. Methylmalonyl-CoA mutase
   (R)-Methylmalonyl-CoA -> Succinyl-CoA  (cytosol)